Organism: Saccharomyces cerevisiae
Category: Metabolite Pathway / Metabolic

## Description
The biosynthesis of cardiolipin (CL) begins in the endoplasmic reticulum. Glycerone phosphate interacts with an NADPH resulting in the release of NADP and glycerol 3-phosphate. Glycerol 3-phosphate reacts with glycerol-3-phosphate O-acyltransferase resulting in the release of 1-acyl-sn-glycerol 3-phosphate (lysophosphatidic acid or LysoPA). The resulting compound reacts with an acyl-CoA via lysophosphatidate acyltransferase, resulting in the release of a phosphatidic acid (PA or 1,2-diacyl-sn-glycerol 3-phosphate). Phosphatidic acid is transported to the mitochondrial outer membrane. Once in, it gets transported into the mitochondrial inner membrane. The phosphatidic acid reacts with cytidine triphosphate through a phosphatidate cytidyltransferase resulting in the release of a CDP-diacylglycerol (CDP-DG). The resulting compound reacts with a glycerol 3-phosphate through a CDP-diacylglycerol-glycerol-3-phosphate 3-phosphatidyltransferase resulting in the release of cytidine monophosphate and phosphatidylglycerophosphate (PGP). PGP reacts with phosphatidylglycerophosphatase GEP4 resulting in the release of phosphatidylglycerol (PG). PG reacts with a CDP-DG through a cardiolipin synthase resulting in the release of CL and cytidine monophosphate. Cardiolipin remodelling begins with the removal of an acyl chain to form 1-monolysocardiolipin (1-MLCL) via the lipase Cld1p. This is followed by the enzyme Taz1p transferring an acyl chain from a phospholipid (e.g. phosphatidylcholine) to reform cardiolipin.

## Proteins
Glycerol-3-phosphate O-acyltransferase 2 (GPT2, P36148); Glycerol-3-phosphate O-acyltransferase 1 (SCT1, P32784); acyl-CoA:lyso-phospholipid acyltransferase (ALE1, Q08548); Probable 1-acyl-sn-glycerol-3-phosphate acyltransferase (SLC1, P33333); Lipase 4 (TGL4, P36165); Lysophosphatidic acid:oleoyl-CoA acyltransferase 1 (LOA1, Q06508); Lipase 5 (TGL5, Q12043); CDP-diacylglycerol--glycerol-3-phosphate 3-phosphatidyltransferase (PGS1, P25578); Phosphatidate cytidylyltransferase, mitochondrial (TAM41, P53230); Phosphatidylglycerophosphatase GEP4, mitochondrial (GEP4, P38812); Protein UPS1, mitochondrial (UPS1, Q05776); Mitochondrial distribution and morphology protein 34 (MDM34, P53083); Phosphatidate cytidylyltransferase (CDS1, P38221); Mitochondrial distribution and morphology protein 35 (MDM35, O60200); Maintenance of mitochondrial morphology protein 1 (MMM1, P41800); Mitochondrial distribution and morphology protein 10 (MDM10, P18409); Mitochondrial distribution and morphology protein 12 (MDM12, Q92328); Cardiolipin synthase (CMP-forming) (CRD1, Q07560); lipase Cldp1 (CENPK1137D_3078, N1P9W4); transacylase Taz1p (CENPK1137D_1833, N1NWI7)

## Metabolites
(2E)-Hexadecenoyl-CoA; 1-MLCL(0:0/14:1(9Z)/15:0/16:1(9Z)); 1-palmitoylglycerol 3-phosphate; 2-MLCL(14:1(9Z)/15:0/16:1(9Z)/0:0); CDP-DG(14:1(9Z)/15:0); CDP-DG(16:1(9Z)/25:1(9Z)); CL(14:1(9Z)/15:0/16:1(9Z)/25:1(9Z)); Coenzyme A; Cytidine monophosphate; Cytidine triphosphate; Glycerol 3-phosphate; Glycerone phosphate; Hydrogen Ion; NADP; NADPH; PA(14:1(9Z)/15:0); PG(16:0/16:0); PGP(16:0/16:0); Palmityl-CoA; Phosphate; Pyrophosphate; Water

## Steps
1. Hydrogen Ion + Glycerone phosphate + NADPH => NADP + Glycerol 3-phosphate
2. (2E)-Hexadecenoyl-CoA + Glycerol 3-phosphate => Coenzyme A + 1-palmitoylglycerol 3-phosphate; catalysed by Glycerol-3-phosphate O-acyltransferase (GPT2, SCT1)
3. Palmityl-CoA + 1-palmitoylglycerol 3-phosphate => Coenzyme A + PA(14:1(9Z)/15:0); catalysed by oleoyl-CoA: lysophosphatidate acyltransferase (LOA1, ALE1, TGL4, SLC1, TGL5)
4. Transport: PA(14:1(9Z)/15:0) [Endoplasmic Reticulum] => PA(14:1(9Z)/15:0) [Mitochondrial Outer Membrane]; transporter: ERMES COMPLEX (MMM1, MDM12, MDM10, MDM34)
5. Transport: PA(14:1(9Z)/15:0) [Mitochondrial Outer Membrane] => PA(14:1(9Z)/15:0) [Inner Membrane]; transporter: Ups1/Mdm35p heterodimer (UPS1, MDM35)
6. Cytidine triphosphate + Hydrogen Ion + PA(14:1(9Z)/15:0) => CDP-DG(14:1(9Z)/15:0) + Pyrophosphate; catalysed by Phosphatidate cytidylyltransferase (CDS1, TAM41); EC 2.7.7.41
7. CDP-DG(14:1(9Z)/15:0) + Glycerol 3-phosphate => Cytidine monophosphate + PGP(16:0/16:0) + Hydrogen Ion; catalysed by CDP-diacylglycerol--glycerol-3-phosphate 3-phosphatidyltransferase (PGS1); EC 2.7.8.5
8. Water + PGP(16:0/16:0) => PG(16:0/16:0) + Phosphate; catalysed by Phosphatidylglycerophosphatase GEP4, mitochondrial (GEP4); EC 3.1.3.27
9. PG(16:0/16:0) + CDP-DG(16:1(9Z)/25:1(9Z)) => Cytidine monophosphate + Hydrogen Ion + CL(14:1(9Z)/15:0/16:1(9Z)/25:1(9Z)); catalysed by Cardiolipin synthase (CMP-forming) (CRD1); EC 2.7.8.41
10. CL(14:1(9Z)/15:0/16:1(9Z)/25:1(9Z)) => CL(14:1(9Z)/15:0/16:1(9Z)/25:1(9Z)) (the change is not specified)
11. CL(14:1(9Z)/15:0/16:1(9Z)/25:1(9Z)) => 1-MLCL(0:0/14:1(9Z)/15:0/16:1(9Z)); catalysed by lipase Cldp1 (CENPK1137D_3078)
12. 1-MLCL(0:0/14:1(9Z)/15:0/16:1(9Z)) => 2-MLCL(14:1(9Z)/15:0/16:1(9Z)/0:0)
13. 2-MLCL(14:1(9Z)/15:0/16:1(9Z)/0:0) => 2-MLCL(14:1(9Z)/15:0/16:1(9Z)/0:0) (the change is not specified)
14. 2-MLCL(14:1(9Z)/15:0/16:1(9Z)/0:0) => CL(14:1(9Z)/15:0/16:1(9Z)/25:1(9Z)); catalysed by transacylase Taz1p (CENPK1137D_1833)

## References
PMID 8196651, PMID 7961476, PMID 15210723, PMID 7476212, PMID 8789261, PMID 9169874, PMID 11544256, PMID 8196765, PMID 24374639, PMID 7608137, PMID 1332308, PMID 8972579, PMID 8203164

Pathway: Cardiolipin Biosynthesis CL(14:1(9Z)/15:0/16:1(9Z)/25:1(9Z)) (SMP0009930, PW010788)